CoA synthesis in Staphylococcus aureus M0330
Subsystem of AGORA2 Staphylococcus aureus M0330, a genome-scale metabolic model of Staphylococcus aureus M0330, version 2.01. It holds 11 reactions and 10 genes.

1. acyl-carrier protein synthase, EC 2.7.8.7
   apoprotein + CoA → acyl carrier protein + H+ + adenosine 3,5-bismonophosphate(4-)  (cytosol)
   Genes: SYM_RS04110

2. 3-methyl-2-oxobutanoate hydroxymethyltransferase, EC 2.1.2.11
   3-methyl-2-oxobutanoate + H2O + 5,10-Methylenetetrahydrofolate → 2-Dehydropantoate + 5,6,7,8-Tetrahydrofolate  (cytosol)
   Genes: 1157023.3.541.peg

3. 2-dehydropantoate 2-reductase, EC 1.1.1.169
   2-Dehydropantoate + H+ + NADPH → NADP+ + (R)-Pantoate  (cytosol)
   Genes: 1157023.3.389.peg or 1157023.3.542.peg

4. pantothenate synthase, EC 6.3.2.1
   beta-alanine + ATP + (R)-Pantoate → AMP + H+ + (R)-Pantothenate + Diphosphate  (cytosol)
   Genes: 1157023.3.540.peg

5. Pantothenate Kinase, EC 2.7.1.33
   ATP + (R)-Pantothenate → D-4-Phosphopantothenate + ADP + H+  (cytosol)
   Genes: 1157023.3.76_8.peg

6. Phosphopantothenate-Cysteine Ligase, EC 6.3.2.-, 6.3.2.5
   D-4-Phosphopantothenate + ATP + L-cysteine → N-((R)-4-Phosphopantothenoyl)-L-cysteine + AMP + H+ + Diphosphate  (cytosol)
   Genes: SYM_RS13015

7. Phosphopantothenoylcysteine Decarboxylase, EC 4.1.1.36
   N-((R)-4-Phosphopantothenoyl)-L-cysteine + H+ → CO2 + Pantetheine 4-phosphate  (cytosol)
   Genes: 1157023.3.1802.peg

8. Phosphopantetheine Adenylyltransferase (Ec 2.7.7.3)
   ATP + H+ + Pantetheine 4-phosphate → Dephospho-CoA + Diphosphate  (cytosol)
   Genes: 1157023.3.1712_15.peg

9. Dephospho Coenzyme A Kinase, EC 2.7.1.24
   ATP + Dephospho-CoA → ADP + CoA + H+  (cytosol)
   Genes: 1157023.3.2278_12.peg

10. ATP:Pantothenate 4-Phosphotransferase, EC 2.7.1.33
   ATP + pantetheine ⇌ ADP + H+ + Pantetheine 4-phosphate  (cytosol)
   Genes: 1157023.3.76_8.peg

11. (R)-4-Phosphopantothenate:L-Cysteine Ligase Ec:6.3.2.5
   D-4-Phosphopantothenate + CTP + L-cysteine → N-((R)-4-Phosphopantothenoyl)-L-cysteine + CMP + H+ + Diphosphate  (cytosol)
   Genes: 1157023.3.1802.peg